A KEGG organism pathway
Organism: Chlamydia trachomatis RC-F(s)/342 (Prokaryotes > Bacteria > Chlamydiota > Chlamydia)
Genes are placed on KEGG's reference pathway by orthology. The organism may not use every step.

[Reactions]
- Cys-Gly => Glycine + L-Cysteine. Cys-Gly + H2O <=> L-Cysteine + Glycine (R00899, EC 3.4.11.1). Catalysed by leucyl aminopeptidase: CTRC342_00240.
- R-S-Cysteinylglycine => S-Substituted L-cysteine + Glycine. R-S-Cysteinylglycine + H2O <=> S-Substituted L-cysteine + Glycine (R04951, EC 3.4.11.1). Catalysed by leucyl aminopeptidase: CTRC342_00240.
- NADP+ => NADPH. 6-Phospho-D-gluconate + NADP+ <=> D-Ribulose 5-phosphate + CO2 + NADPH + H+ (R01528, EC 1.1.1.44). Catalysed by 6-phosphogluconate dehydrogenase: CTRC342_00330.
- NADP+ => NADPH. beta-D-Glucose 6-phosphate + NADP+ <=> D-Glucono-1,5-lactone 6-phosphate + NADPH + H+ (R02736, EC 1.1.1.363, 1.1.1.49). Catalysed by glucose-6-phosphate 1-dehydrogenase: CTRC342_00990.

The pathway described above: Glutathione metabolism - Chlamydia trachomatis RC-F(s)/342
KEGG pathway ctfs00480
Class: Metabolism > Metabolism of other amino acids
